filtered-Reactions.tbl (DriesClose/Validation-PaRMMoSaHN): fluoroacetate and fluorothreonine biosynthesis
Organism: an organism or community that the file does not name
11 reactions and 2 genes.

reaction | equation | compartment | EC | gene rule | PMID
Adenosine:phosphate alpha-D-ribosyltransferase | Phosphate + Adenosine <-> Adenine + Ribose 1-phosphate | cytosol | 2.4.2.1 | KDHFCO_08290 | -
Deoxyadenosine:orthophosphate ribosyltransferase | Phosphate + Deoxyadenosine <-> Adenine + deoxyribose-1-phosphate | cytosol | 2.4.2.1 | KDHFCO_08290 | -
Deoxyguanosine:orthophosphate ribosyltransferase | Phosphate + Deoxyguanosine <-> Guanine + deoxyribose-1-phosphate | cytosol | 2.4.2.2, 2.4.2.4 | KDHFCO_05560 or KDHFCO_08290 | -
guanosine:phosphate alpha-D-ribosyltransferase | Phosphate + Guanosine <-> Ribose 1-phosphate + Guanine | cytosol | 2.4.2.1 | KDHFCO_08290 | -
inosine:phosphate alpha-D-ribosyltransferase | Phosphate + Inosine <-> Ribose 1-phosphate + HYXN | cytosol | 2.4.2.1 | KDHFCO_08290 | -
Deoxyinosine:orthophosphate ribosyltransferase | Phosphate + Deoxyinosine <-> HYXN + deoxyribose-1-phosphate | cytosol | 2.4.2.2, 2.4.2.4 | KDHFCO_05560 or KDHFCO_08290 | -
deoxyuridine:orthophosphate 2-deoxy-D-ribosyltransferase | Phosphate + Deoxyuridine <-> Uracil + deoxyribose-1-phosphate | cytosol | 2.4.2.2, 2.4.2.4 | KDHFCO_05560 or KDHFCO_08290 | -
purine-nucleoside:phosphate ribosyltransferase | Phosphate + Nebularine <-> Ribose 1-phosphate + Purine | cytosol | 2.4.2.1 | KDHFCO_08290 | -
N-Ribosylnicotinamide:orthophosphate ribosyltransferase | Phosphate + N-Ribosylnicotinamide -> H+ + Ribose 1-phosphate + Nicotinamide | cytosol | 2.4.2.1 | KDHFCO_08290 | -
Nicotinate D-ribonucleoside:orthophosphate ribosyltransferase | Phosphate + Nicotinate D-ribonucleoside -> H+ + Ribose 1-phosphate + Niacin | cytosol | 2.4.2.1 | KDHFCO_08290 | -
Xanthosine:orthophosphate ribosyltransferase | Phosphate + Xanthosine -> Ribose 1-phosphate + XAN | cytosol | 2.4.2.1 | KDHFCO_08290 | -

Genes: KDHFCO_08290, KDHFCO_05560